Reactions with no subsystem in an organism or community that the file does not name (part 2 of 4)
Subsystem of unknown_taxon_SEED_model (freiburgermsu/CommScores), a genome-scale metabolic model of an organism or community that the file does not name. It holds 389 reactions and 559 genes.

78. 4-hydroxy-benzyl-alcohol dehydrogenase
   NAD + 4-Hydroxy-benzylalcohol → NADH + H+ + p-Hydroxybenzaldehyde  (cytosol)
   Genes: unknown gene

79. peptide-methionine:thioredoxin-disulfide S-oxidoreductase, EC 1.8.4.12
   H2O + trdox + Peptide-L-methionine ⇌ trdrd + Peptide-L-methionine (R)-S-oxide  (cytosol)
   Genes: PAr_S19_assembly.RAST.CDS.3474 or PAr_S19_assembly.RAST.CDS.3474_mRNA or PAr_S19_assembly.RAST.CDS.4552 or PAr_S19_assembly.RAST.CDS.4552_mRNA

80. AMP sulfite thioredoxin disulfide oxidoreductaseadenosine 5 phosphosulfate forming, EC 1.8.4.10
   APS + trdrd → AMP + H+ + Sulfite + trdox  (cytosol)
   Genes: PAr_S19_assembly.RAST.CDS.3856 or PAr_S19_assembly.RAST.CDS.3856_mRNA

81. hydrogen peroxide reductase (thioredoxin), EC 1.11.1.-
   H2O2 + trdrd → 2 H2O + trdox  (cytosol)
   Genes: PAr_S19_assembly.RAST.CDS.413 or PAr_S19_assembly.RAST.CDS.413_mRNA

82. aminopeptidase, EC 3.4.13.18
   H2O + Gly-Met ⇌ Glycine + L-Methionine  (cytosol)
   Genes: (PAr_S19_assembly.RAST.CDS.680 or PAr_S19_assembly.RAST.CDS.680_mRNA) or (PAr_S19_assembly.RAST.CDS.793 or PAr_S19_assembly.RAST.CDS.793_mRNA) or (PAr_S19_assembly.RAST.CDS.2036 or PAr_S19_assembly.RAST.CDS.2036_mRNA) or (PAr_S19_assembly.RAST.CDS.5380 or PAr_S19_assembly.RAST.CDS.5380_mRNA)

83. Gly-Leu aminopeptidase, EC 3.4.11.2
   H2O + Gly-Leu ⇌ Glycine + L-Leucine  (cytosol)
   Genes: (PAr_S19_assembly.RAST.CDS.680 or PAr_S19_assembly.RAST.CDS.680_mRNA) or (PAr_S19_assembly.RAST.CDS.793 or PAr_S19_assembly.RAST.CDS.793_mRNA) or (PAr_S19_assembly.RAST.CDS.2036 or PAr_S19_assembly.RAST.CDS.2036_mRNA) or (PAr_S19_assembly.RAST.CDS.5380 or PAr_S19_assembly.RAST.CDS.5380_mRNA)

84. methionyl aminopeptidase
   H2O + gly-asn-L ⇌ Glycine + L-Asparagine  (cytosol)
   Genes: (PAr_S19_assembly.RAST.CDS.680 or PAr_S19_assembly.RAST.CDS.680_mRNA) or (PAr_S19_assembly.RAST.CDS.793 or PAr_S19_assembly.RAST.CDS.793_mRNA) or (PAr_S19_assembly.RAST.CDS.2036 or PAr_S19_assembly.RAST.CDS.2036_mRNA) or (PAr_S19_assembly.RAST.CDS.5380 or PAr_S19_assembly.RAST.CDS.5380_mRNA)

85. L phenylalanine tetrahydrobiopterin oxygen oxidoreductase4 hydroxylating, EC 1.14.16.1
   O2 + L-Phenylalanine + Tetrahydrobiopterin → L-Tyrosine + 4a-Hydroxytetrahydrobiopterin  (cytosol)
   Genes: PAr_S19_assembly.RAST.CDS.109 or PAr_S19_assembly.RAST.CDS.109_mRNA

86. 4a-hydroxytetrahydrobiopterin hydro-lyase, EC 4.2.1.96
   4a-Hydroxytetrahydrobiopterin ⇌ H2O + Dihydrobiopterin  (cytosol)
   Genes: PAr_S19_assembly.RAST.CDS.110 or PAr_S19_assembly.RAST.CDS.110_mRNA

87. quinone reductase, EC 1.6.5.2, 1.6.5.3
   NADH + H+ + 2-Demethylmenaquinone 8 → NAD + 2-Demethylmenaquinol 8  (cytosol)
   Genes: PAr_S19_assembly.RAST.CDS.5160 or PAr_S19_assembly.RAST.CDS.5160_mRNA

88. Glycolate oxidase
   Glycolate + 2-Demethylmenaquinone 8 → Glyoxalate + 2-Demethylmenaquinol 8  (cytosol)
   Genes: PAr_S19_assembly.RAST.CDS.5013 and PAr_S19_assembly.RAST.CDS.5011 and PAr_S19_assembly.RAST.CDS.5012

89. aldehyde dehydrogenase (glyoxylate, NAD)
   H2O + NAD + Glyoxalate ⇌ NADH + 2 H+ + Oxalate  (cytosol)
   Genes: PAr_S19_assembly.RAST.CDS.1313 or PAr_S19_assembly.RAST.CDS.1313_mRNA or PAr_S19_assembly.RAST.CDS.1517 or PAr_S19_assembly.RAST.CDS.1898 or PAr_S19_assembly.RAST.CDS.1898_mRNA or PAr_S19_assembly.RAST.CDS.1969 or PAr_S19_assembly.RAST.CDS.1969_mRNA or PAr_S19_assembly.RAST.CDS.1982 or PAr_S19_assembly.RAST.CDS.1982_mRNA or PAr_S19_assembly.RAST.CDS.2177 or PAr_S19_assembly.RAST.CDS.2177_mRNA or PAr_S19_assembly.RAST.CDS.2298 or PAr_S19_assembly.RAST.CDS.2298_mRNA or PAr_S19_assembly.RAST.CDS.2420 or PAr_S19_assembly.RAST.CDS.2420_mRNA or PAr_S19_assembly.RAST.CDS.269 or PAr_S19_assembly.RAST.CDS.269_mRNA or PAr_S19_assembly.RAST.CDS.389 or PAr_S19_assembly.RAST.CDS.389_mRNA or PAr_S19_assembly.RAST.CDS.4050 or PAr_S19_assembly.RAST.CDS.4050_mRNA or PAr_S19_assembly.RAST.CDS.4108 or PAr_S19_assembly.RAST.CDS.4108_mRNA or PAr_S19_assembly.RAST.CDS.4779 or PAr_S19_assembly.RAST.CDS.4779_mRNA or PAr_S19_assembly.RAST.CDS.4979 or PAr_S19_assembly.RAST.CDS.4979_mRNA or PAr_S19_assembly.RAST.CDS.4988 or PAr_S19_assembly.RAST.CDS.4988_mRNA or PAr_S19_assembly.RAST.CDS.5085 or PAr_S19_assembly.RAST.CDS.5085_mRNA or PAr_S19_assembly.RAST.CDS.5422 or PAr_S19_assembly.RAST.CDS.5422_mRNA or PAr_S19_assembly.RAST.CDS.5792 or PAr_S19_assembly.RAST.CDS.5792_mRNA

90. RXN-13329
   NH3 + Glyoxalate → H2O + Iminoglycine  (cytosol)
   Genes: unknown gene

91. S-adenosylmethione:2-demethylmenaquinone methyltransferase
   S-Adenosyl-L-methionine + 2-Demethylmenaquinone 8 → S-Adenosyl-homocysteine + H+ + Menaquinone 8  (cytosol)
   Genes: unknown gene

92. S adenosyl L methionine E prop 1 ene 1 2 3 tricarboxylate 2 O methyltransferase, EC 2.1.1.144
   S-Adenosyl-L-methionine + trans-Aconitate ⇌ S-Adenosyl-homocysteine + (E)-3-(Methoxycarbonyl)pent-2-enedioate  (cytosol)
   Genes: PAr_S19_assembly.RAST.CDS.470 or PAr_S19_assembly.RAST.CDS.470_mRNA or PAr_S19_assembly.RAST.CDS.519 or PAr_S19_assembly.RAST.CDS.519_mRNA

93. NADH dehydrogenase (menaquinone-8 & 0 protons), EC 1.6.5.3
   NADH + H+ + Menaquinone 8 → NAD + Menaquinol 8  (cytosol)
   Genes: PAr_S19_assembly.RAST.CDS.5160 or PAr_S19_assembly.RAST.CDS.5160_mRNA

94. dihydroorotic acid (menaquinone-8), EC 1.3.3.1
   S-Dihydroorotate + Menaquinone 8 → Orotate + Menaquinol 8  (cytosol)
   Genes: PAr_S19_assembly.RAST.CDS.3889 or PAr_S19_assembly.RAST.CDS.3889_mRNA

95. Malate dehydrogenase (menaquinone 8 as acceptor), EC 1.1.99.16
   L-Malate + Menaquinone 8 → Oxaloacetate + Menaquinol 8  (cytosol)
   Genes: PAr_S19_assembly.RAST.CDS.2433 or PAr_S19_assembly.RAST.CDS.2433_mRNA or PAr_S19_assembly.RAST.CDS.6084 or PAr_S19_assembly.RAST.CDS.6084_mRNA

96. L-Lactate dehydrogenase (menaquinone), EC 1.1.2.3
   L-Lactate + Menaquinone 8 → Pyruvate + Menaquinol 8  (cytosol)
   Genes: (PAr_S19_assembly.RAST.CDS.2353 or PAr_S19_assembly.RAST.CDS.2353_mRNA or PAr_S19_assembly.RAST.CDS.5780 or PAr_S19_assembly.RAST.CDS.5780_mRNA) or (PAr_S19_assembly.RAST.CDS.2353 or PAr_S19_assembly.RAST.CDS.5780)

97. UTP pyruvate 2 O phosphotransferase, EC 2.7.1.40
   Pyruvate + UTP → UDP + Phosphoenolpyruvate + H+  (cytosol)
   Genes: PAr_S19_assembly.RAST.CDS.16 or PAr_S19_assembly.RAST.CDS.16_mRNA or PAr_S19_assembly.RAST.CDS.2497 or PAr_S19_assembly.RAST.CDS.2497_mRNA

98. CTP pyruvate 2 O phosphotransferase, EC 2.7.1.40
   Pyruvate + CTP → Phosphoenolpyruvate + H+ + CDP  (cytosol)
   Genes: PAr_S19_assembly.RAST.CDS.16 or PAr_S19_assembly.RAST.CDS.16_mRNA or PAr_S19_assembly.RAST.CDS.2497 or PAr_S19_assembly.RAST.CDS.2497_mRNA

99. D-Amino acid dehydrogenase, EC 1.4.99.1
   H2O + FAD + H+ + D-Alanine ⇌ NH3 + Pyruvate + FADH2  (cytosol)
   Genes: PAr_S19_assembly.RAST.CDS.199 or PAr_S19_assembly.RAST.CDS.199_mRNA

100. Glycolate oxidase
   Glycolate + Menaquinone 8 → Glyoxalate + Menaquinol 8  (cytosol)
   Genes: PAr_S19_assembly.RAST.CDS.5013 and PAr_S19_assembly.RAST.CDS.5011 and PAr_S19_assembly.RAST.CDS.5012

101. Phosphatidylglycerol synthase (n-C18:0), EC 2.7.8.5
   Glycerol-3-phosphate + CDP-1,2-dioctadecanoylglycerol ⇌ CMP + Phosphatidylglycerophosphate dioctadecanoyl  (cytosol)
   Genes: PAr_S19_assembly.RAST.CDS.4890 or PAr_S19_assembly.RAST.CDS.4890_mRNA

102. phosphatidylglycerol phosphate phosphatase (n-C18:0), EC 3.1.3.27
   H2O + Phosphatidylglycerophosphate dioctadecanoyl → Phosphate + H+ + Phosphatidylglycerol dioctadecanoyl  (cytosol)
   Genes: PAr_S19_assembly.RAST.CDS.4022 or PAr_S19_assembly.RAST.CDS.4022_mRNA

103. stearoyl-cardiolipin synthase
   2 Phosphatidylglycerol dioctadecanoyl ⇌ Glycerol + Stearoylcardiolipin (B. subtilis)  (cytosol)
   Genes: (PAr_S19_assembly.RAST.CDS.1315 or PAr_S19_assembly.RAST.CDS.4966) and PAr_S19_assembly.RAST.CDS.3997

104. glycerol-3-phosphate acyltransferase (C14:0), EC 2.3.1.15
   Glycerol-3-phosphate + Myristoyl-ACP → ACP + 1-tetradecanoyl-sn-glycerol 3-phosphate  (cytosol)
   Genes: PAr_S19_assembly.RAST.CDS.695 or PAr_S19_assembly.RAST.CDS.695_mRNA

105. 1-tetradecanoyl-sn-glycerol 3-phosphate O-acyltransferase (n-C14:0), EC 2.3.1.51
   H+ + Myristoyl-ACP + 1-tetradecanoyl-sn-glycerol 3-phosphate → ACP + 1,2-ditetradecanoyl-sn-glycerol 3-phosphate  (cytosol)
   Genes: PAr_S19_assembly.RAST.CDS.1124 or PAr_S19_assembly.RAST.CDS.1124_mRNA or PAr_S19_assembly.RAST.CDS.3836 or PAr_S19_assembly.RAST.CDS.506 or PAr_S19_assembly.RAST.CDS.506_mRNA or PAr_S19_assembly.RAST.CDS.5988 or PAr_S19_assembly.RAST.CDS.5988_mRNA

106. CDP-diacylglycerol synthetase (n-C14:0), EC 2.7.7.41
   CTP + 1,2-ditetradecanoyl-sn-glycerol 3-phosphate → PPi + H+ + CDP-1,2-ditetradecanoylglycerol  (cytosol)
   Genes: PAr_S19_assembly.RAST.CDS.5987 or PAr_S19_assembly.RAST.CDS.5987_mRNA or PAr_S19_assembly.RAST.CDS.673 or PAr_S19_assembly.RAST.CDS.673_mRNA

107. Phosphatidylserine syntase (n-C14:0), EC 2.7.8.8
   L-Serine + CDP-1,2-ditetradecanoylglycerol → CMP + 2 H+ + phosphatidylserine ditetradecanoyl  (cytosol)
   Genes: PAr_S19_assembly.RAST.CDS.5104 or PAr_S19_assembly.RAST.CDS.5104_mRNA or PAr_S19_assembly.RAST.CDS.6364 or PAr_S19_assembly.RAST.CDS.6364_mRNA

108. Phosphatidylserine decarboxylase (n-C14:0), EC 4.1.1.65
   2 H+ + phosphatidylserine ditetradecanoyl → CO2 + phosphatidylethanolamine ditetradecanoyl  (cytosol)
   Genes: PAr_S19_assembly.RAST.CDS.4239 or PAr_S19_assembly.RAST.CDS.4239_mRNA

109. Phosphatidylglycerol synthase (n-C14:0), EC 2.7.8.5
   Glycerol-3-phosphate + CDP-1,2-ditetradecanoylglycerol ⇌ CMP + Phosphatidylglycerophosphate ditetradecanoyl  (cytosol)
   Genes: PAr_S19_assembly.RAST.CDS.4890 or PAr_S19_assembly.RAST.CDS.4890_mRNA

110. phosphatidylglycerol phosphate phosphatase (n-C14:0), EC 3.1.3.27
   H2O + Phosphatidylglycerophosphate ditetradecanoyl → Phosphate + H+ + Phosphatidylglycerol ditetradecanoyl  (cytosol)
   Genes: PAr_S19_assembly.RAST.CDS.4022 or PAr_S19_assembly.RAST.CDS.4022_mRNA

111. Lysophospholipase L1 (2-acylglycerophosphotidate, n-C14:0) (periplasm), EC 3.1.1.5
   H2O + 1-tetradecanoyl-sn-glycerol 3-phosphate ⇌ H+ + Glycerol-3-phosphate + Myristic acid  (cytosol)
   Genes: PAr_S19_assembly.RAST.CDS.1470 or PAr_S19_assembly.RAST.CDS.1470_mRNA or PAr_S19_assembly.RAST.CDS.2591

112. isotetradecanoyl-glycerol-3-phosphate O-acyltransferase, EC 2.3.1.15
   Glycerol-3-phosphate + fa1coa → CoA + 1-isotetradecanoyl-sn-glycerol 3-phosphate  (cytosol)
   Genes: PAr_S19_assembly.RAST.CDS.695 or PAr_S19_assembly.RAST.CDS.695_mRNA

113. myristoyl-glycerol-3-phosphate O-acyltransferase, EC 2.3.1.15
   Glycerol-3-phosphate + Myristoyl-CoA → CoA + 1-tetradecanoyl-sn-glycerol 3-phosphate  (cytosol)
   Genes: PAr_S19_assembly.RAST.CDS.695 or PAr_S19_assembly.RAST.CDS.695_mRNA

114. glycerol-3-phosphate acyltransferase (C18:1), EC 2.3.1.15
   2 H+ + Glycerol-3-phosphate + Octadecenoyl-ACP → ACP + 1-octadec-11-enoyl-sn-glycerol 3-phosphate  (cytosol)
   Genes: PAr_S19_assembly.RAST.CDS.695 or PAr_S19_assembly.RAST.CDS.695_mRNA

115. 1-octadec-7-enoyl-sn-glycerol 3-phosphate O-acyltransferase (n-C18:1), EC 2.3.1.51
   H+ + Octadecenoyl-ACP + 1-octadec-11-enoyl-sn-glycerol 3-phosphate → ACP + 1,2-dioctadec-11-enoyl-sn-glycerol 3-phosphate  (cytosol)
   Genes: PAr_S19_assembly.RAST.CDS.1124 or PAr_S19_assembly.RAST.CDS.1124_mRNA or PAr_S19_assembly.RAST.CDS.3836 or PAr_S19_assembly.RAST.CDS.506 or PAr_S19_assembly.RAST.CDS.506_mRNA or PAr_S19_assembly.RAST.CDS.5988 or PAr_S19_assembly.RAST.CDS.5988_mRNA

116. diacylglycerol kinase (n-C18:1), EC 2.7.1.107
   ATP + 1,2-Diacyl-sn-glycerol dioctadec-11-enoyl ⇌ ADP + 1,2-dioctadec-11-enoyl-sn-glycerol 3-phosphate  (cytosol)
   Genes: PAr_S19_assembly.RAST.CDS.615 or PAr_S19_assembly.RAST.CDS.615_mRNA

117. CDP-diacylglycerol synthetase (n-C18:1), EC 2.7.7.41
   CTP + 1,2-dioctadec-11-enoyl-sn-glycerol 3-phosphate → PPi + H+ + CDP-1,2-dioctadec-11-enoylglycerol  (cytosol)
   Genes: PAr_S19_assembly.RAST.CDS.5987 or PAr_S19_assembly.RAST.CDS.5987_mRNA or PAr_S19_assembly.RAST.CDS.673 or PAr_S19_assembly.RAST.CDS.673_mRNA

118. Phosphatidylserine syntase (n-C18:1), EC 2.7.8.8
   L-Serine + CDP-1,2-dioctadec-11-enoylglycerol → CMP + 2 H+ + phosphatidylserine dioctadec-11-enoyl  (cytosol)
   Genes: PAr_S19_assembly.RAST.CDS.5104 or PAr_S19_assembly.RAST.CDS.5104_mRNA or PAr_S19_assembly.RAST.CDS.6364 or PAr_S19_assembly.RAST.CDS.6364_mRNA

119. Phosphatidylserine decarboxylase (n-C18:1), EC 4.1.1.65
   2 H+ + phosphatidylserine dioctadec-11-enoyl → CO2 + phosphatidylethanolamine dioctadec-11-enoyl  (cytosol)
   Genes: PAr_S19_assembly.RAST.CDS.4239 or PAr_S19_assembly.RAST.CDS.4239_mRNA

120. Phosphatidylglycerol synthase (n-C14:1), EC 2.7.8.5
   Glycerol-3-phosphate + CDP-1,2-ditetradec-7-enoylglycerol ⇌ CMP + Phosphatidylglycerophosphate ditetradec-7-enoyl  (cytosol)
   Genes: PAr_S19_assembly.RAST.CDS.4890 or PAr_S19_assembly.RAST.CDS.4890_mRNA

121. phosphatidylglycerol phosphate phosphatase (n-C14:1), EC 3.1.3.27
   H2O + Phosphatidylglycerophosphate ditetradec-7-enoyl → Phosphate + H+ + Phosphatidylglycerol ditetradec-7-enoyl  (cytosol)
   Genes: PAr_S19_assembly.RAST.CDS.4022 or PAr_S19_assembly.RAST.CDS.4022_mRNA

122. Lysophospholipase L2 (2-acylglycerophosphotidate, n-C14:0), EC 3.1.1.5
   H2O + 2-tetradecanoyl-sn-glycerol 3-phosphate ⇌ 2 H+ + Glycerol-3-phosphate + Myristic acid  (cytosol)
   Genes: PAr_S19_assembly.RAST.CDS.1470 or PAr_S19_assembly.RAST.CDS.1470_mRNA or PAr_S19_assembly.RAST.CDS.2591

123. Glycerophosphodiester phosphodiesterase (Glycerophosphoserine), EC 3.1.4.46
   H2O + Glycerophosphoserine ⇌ L-Serine + H+ + Glycerol-3-phosphate  (cytosol)
   Genes: PAr_S19_assembly.RAST.CDS.1659 or PAr_S19_assembly.RAST.CDS.1659_mRNA

124. isohexadecanoyl-CDPdiacylglycerol-serine O-phosphatidyltransferase, EC 2.7.8.8
   L-Serine + CDP-1,2-diisohexadecanoylglycerol → CMP + 2 H+ + Diisohexadecanoylphosphatidylserine  (cytosol)
   Genes: PAr_S19_assembly.RAST.CDS.5104 or PAr_S19_assembly.RAST.CDS.5104_mRNA or PAr_S19_assembly.RAST.CDS.6364 or PAr_S19_assembly.RAST.CDS.6364_mRNA

125. isohexadecanoyl-phosphatidylserine decarboxylase, EC 4.1.1.65
   2 H+ + Diisohexadecanoylphosphatidylserine → CO2 + Diisohexadecanoylphosphatidylethanolamine  (cytosol)
   Genes: PAr_S19_assembly.RAST.CDS.4239 or PAr_S19_assembly.RAST.CDS.4239_mRNA

126. isotetradecanoyl-CDPdiacylglycerol-serine O-phosphatidyltransferase, EC 2.7.8.8
   L-Serine + CDP-1,2-diisotetradecanoylglycerol → CMP + 2 H+ + Diisotetradecanoylphosphatidylserine  (cytosol)
   Genes: PAr_S19_assembly.RAST.CDS.5104 or PAr_S19_assembly.RAST.CDS.5104_mRNA or PAr_S19_assembly.RAST.CDS.6364 or PAr_S19_assembly.RAST.CDS.6364_mRNA

127. isotetradecanoyl-phosphatidylserine decarboxylase, EC 4.1.1.65
   2 H+ + Diisotetradecanoylphosphatidylserine → CO2 + Diisotetradecanoylphosphatidylethanolamine  (cytosol)
   Genes: PAr_S19_assembly.RAST.CDS.4239 or PAr_S19_assembly.RAST.CDS.4239_mRNA

128. L-Serine hydro-lyase (adding homocysteine), EC 4.2.1.22
   L-Serine + Homocysteine ⇌ H2O + Cystathionine  (cytosol)
   Genes: PAr_S19_assembly.RAST.CDS.6301 or PAr_S19_assembly.RAST.CDS.6301_mRNA

129. Cystathionine L-homocysteine-lyase (deaminating), EC 4.4.1.8
   H2O + Cystathionine → NH3 + Pyruvate + Homocysteine  (cytosol)
   Genes: PAr_S19_assembly.RAST.CDS.3028 or PAr_S19_assembly.RAST.CDS.3028_mRNA

130. Phosphatidylserine syntase (n-C16:1), EC 2.7.8.8
   L-Serine + CDP-1,2-dihexadec-9-enoylglycerol → CMP + 2 H+ + phosphatidylserine dihexadec-9-enoyl  (cytosol)
   Genes: PAr_S19_assembly.RAST.CDS.5104 or PAr_S19_assembly.RAST.CDS.5104_mRNA or PAr_S19_assembly.RAST.CDS.6364 or PAr_S19_assembly.RAST.CDS.6364_mRNA

131. Phosphatidylserine decarboxylase (n-C16:1), EC 4.1.1.65
   2 H+ + phosphatidylserine dihexadec-9-enoyl → CO2 + phosphatidylethanolamine dihexadec-9enoyl  (cytosol)
   Genes: PAr_S19_assembly.RAST.CDS.4239 or PAr_S19_assembly.RAST.CDS.4239_mRNA

132. anteisopentadecanoyl-CDPdiacylglycerol-serine O-phosphatidyltransferase, EC 2.7.8.8
   L-Serine + CDP-1,2-dianteisopentadecanoylglycerol → CMP + 2 H+ + Dianteisopentadecanoylphosphatidylserine  (cytosol)
   Genes: PAr_S19_assembly.RAST.CDS.5104 or PAr_S19_assembly.RAST.CDS.5104_mRNA or PAr_S19_assembly.RAST.CDS.6364 or PAr_S19_assembly.RAST.CDS.6364_mRNA

133. anteisopentadecanoyl-phosphatidylserine decarboxylase, EC 4.1.1.65
   2 H+ + Dianteisopentadecanoylphosphatidylserine → CO2 + Dianteisopentadecanoylphosphatidylethanolamine  (cytosol)
   Genes: PAr_S19_assembly.RAST.CDS.4239 or PAr_S19_assembly.RAST.CDS.4239_mRNA

134. anteisoheptadecanoyl-CDPdiacylglycerol-serine O-phosphatidyltransferase, EC 2.7.8.8
   L-Serine + CDP-1,2-dianteisoheptadecanoylglycerol → CMP + 2 H+ + Dianteisoheptadecanoylphosphatidylserine  (cytosol)
   Genes: PAr_S19_assembly.RAST.CDS.5104 or PAr_S19_assembly.RAST.CDS.5104_mRNA or PAr_S19_assembly.RAST.CDS.6364 or PAr_S19_assembly.RAST.CDS.6364_mRNA

135. anteisoheptadecanoyl-phosphatidylserine decarboxylase, EC 4.1.1.65
   2 H+ + Dianteisoheptadecanoylphosphatidylserine → CO2 + Dianteisoheptadecanoylphosphatidylethanolamine  (cytosol)
   Genes: PAr_S19_assembly.RAST.CDS.4239 or PAr_S19_assembly.RAST.CDS.4239_mRNA

136. Phosphatidylserine syntase (n-C18:0), EC 2.7.8.8
   L-Serine + CDP-1,2-dioctadecanoylglycerol → CMP + 2 H+ + phosphatidylserine dioctadecanoyl  (cytosol)
   Genes: PAr_S19_assembly.RAST.CDS.5104 or PAr_S19_assembly.RAST.CDS.5104_mRNA or PAr_S19_assembly.RAST.CDS.6364 or PAr_S19_assembly.RAST.CDS.6364_mRNA

137. Phosphatidylserine decarboxylase (n-C18:0), EC 4.1.1.65
   2 H+ + phosphatidylserine dioctadecanoyl → CO2 + phosphatidylethanolamine dioctadecanoyl  (cytosol)
   Genes: PAr_S19_assembly.RAST.CDS.4239 or PAr_S19_assembly.RAST.CDS.4239_mRNA

138. Phosphatidylserine syntase (n-C12:0), EC 2.7.8.8
   L-Serine + CDP-1,2-didodecanoylglycerol → CMP + 2 H+ + phosphatidylserine didodecanoyl  (cytosol)
   Genes: PAr_S19_assembly.RAST.CDS.5104 or PAr_S19_assembly.RAST.CDS.5104_mRNA or PAr_S19_assembly.RAST.CDS.6364 or PAr_S19_assembly.RAST.CDS.6364_mRNA

139. Phosphatidylserine decarboxylase (n-C12:0), EC 4.1.1.65
   2 H+ + phosphatidylserine didodecanoyl → CO2 + phosphatidylethanolamine didodecanoyl  (cytosol)
   Genes: PAr_S19_assembly.RAST.CDS.4239 or PAr_S19_assembly.RAST.CDS.4239_mRNA

140. isopentadecanoyl-CDPdiacylglycerol-serine O-phosphatidyltransferase, EC 2.7.8.8
   L-Serine + CDP-1,2-diisopentadecanoylglycerol → CMP + 2 H+ + Diisopentadecanoylphosphatidylserine  (cytosol)
   Genes: PAr_S19_assembly.RAST.CDS.5104 or PAr_S19_assembly.RAST.CDS.5104_mRNA or PAr_S19_assembly.RAST.CDS.6364 or PAr_S19_assembly.RAST.CDS.6364_mRNA

141. isopentadecanoyl-phosphatidylserine decarboxylase, EC 4.1.1.65
   2 H+ + Diisopentadecanoylphosphatidylserine → CO2 + Diisopentadecanoylphosphatidylethanolamine  (cytosol)
   Genes: PAr_S19_assembly.RAST.CDS.4239 or PAr_S19_assembly.RAST.CDS.4239_mRNA

142. isoheptadecanoyl-CDPdiacylglycerol-serine O-phosphatidyltransferase, EC 2.7.8.8
   L-Serine + CDP-1,2-diisoheptadecanoylglycerol → CMP + 2 H+ + Diisoheptadecanoylphosphatidylserine  (cytosol)
   Genes: PAr_S19_assembly.RAST.CDS.5104 or PAr_S19_assembly.RAST.CDS.5104_mRNA or PAr_S19_assembly.RAST.CDS.6364 or PAr_S19_assembly.RAST.CDS.6364_mRNA

143. isoheptadecanoyl-phosphatidylserine decarboxylase, EC 4.1.1.65
   2 H+ + Diisoheptadecanoylphosphatidylserine → CO2 + Diisoheptadecanoylphosphatidylethanolamine  (cytosol)
   Genes: PAr_S19_assembly.RAST.CDS.4239 or PAr_S19_assembly.RAST.CDS.4239_mRNA

144. Phosphatidylserine syntase (n-C14:1), EC 2.7.8.8
   L-Serine + CDP-1,2-ditetradec-7-enoylglycerol → CMP + 2 H+ + phosphatidylserine ditetradec-7-enoyl  (cytosol)
   Genes: PAr_S19_assembly.RAST.CDS.5104 or PAr_S19_assembly.RAST.CDS.5104_mRNA or PAr_S19_assembly.RAST.CDS.6364 or PAr_S19_assembly.RAST.CDS.6364_mRNA

145. Phosphatidylserine decarboxylase (n-C14:1), EC 4.1.1.65
   2 H+ + phosphatidylserine ditetradec-7-enoyl → CO2 + phosphatidylethanolamine ditetradec-7-enoyl  (cytosol)
   Genes: PAr_S19_assembly.RAST.CDS.4239 or PAr_S19_assembly.RAST.CDS.4239_mRNA

146. Phosphatidylserine syntase (n-C16:0), EC 2.7.8.8
   L-Serine + CDP-1,2-dihexadecanoylglycerol → CMP + 2 H+ + phosphatidylserine dihexadecanoyl  (cytosol)
   Genes: PAr_S19_assembly.RAST.CDS.5104 or PAr_S19_assembly.RAST.CDS.5104_mRNA or PAr_S19_assembly.RAST.CDS.6364 or PAr_S19_assembly.RAST.CDS.6364_mRNA

147. Phosphatidylserine decarboxylase (n-C16:0), EC 4.1.1.65
   2 H+ + phosphatidylserine dihexadecanoyl → CO2 + phosphatidylethanolamine dihexadecanoyl  (cytosol)
   Genes: PAr_S19_assembly.RAST.CDS.4239 or PAr_S19_assembly.RAST.CDS.4239_mRNA

148. anteisoheptadecanoyl-glycerol-3-phosphate O-acyltransferase, EC 2.3.1.15
   Glycerol-3-phosphate + fa12coa → CoA + 1-anteisoheptadecanoyl-sn-glycerol 3-phosphate  (cytosol)
   Genes: PAr_S19_assembly.RAST.CDS.695 or PAr_S19_assembly.RAST.CDS.695_mRNA

149. glycerol 3 phosphate acyl coa acyltransferase 16 0, EC 2.3.1.15
   H+ + Glycerol-3-phosphate + Palmitoyl-CoA → CoA + 1-hexadecanoyl-sn-glycerol 3-phosphate  (cytosol)
   Genes: PAr_S19_assembly.RAST.CDS.695 or PAr_S19_assembly.RAST.CDS.695_mRNA

150. anteisoheptadecanoyl-CDPdiacylglycerol:sn-glycerol-3-phosphate 3-phosphatidyltransferase, EC 2.7.8.5
   Glycerol-3-phosphate + CDP-1,2-dianteisoheptadecanoylglycerol ⇌ CMP + Dianteisoheptadecanoylphosphatidylglycerophosphate  (cytosol)
   Genes: PAr_S19_assembly.RAST.CDS.4890 or PAr_S19_assembly.RAST.CDS.4890_mRNA

151. anteisoheptadecanoyl-Phosphatidylglycerophosphate phosphohydrolase, EC 3.1.3.27
   H2O + Dianteisoheptadecanoylphosphatidylglycerophosphate → Phosphate + H+ + Dianteisoheptadecanoylphosphatidylglycerol  (cytosol)
   Genes: PAr_S19_assembly.RAST.CDS.4022 or PAr_S19_assembly.RAST.CDS.4022_mRNA

152. isoheptadecanoyl-CDPdiacylglycerol:sn-glycerol-3-phosphate 3-phosphatidyltransferase, EC 2.7.8.5
   Glycerol-3-phosphate + CDP-1,2-diisoheptadecanoylglycerol ⇌ CMP + Diisoheptadecanoylphosphatidylglycerophosphate  (cytosol)
   Genes: PAr_S19_assembly.RAST.CDS.4890 or PAr_S19_assembly.RAST.CDS.4890_mRNA

153. isoheptadecanoyl-Phosphatidylglycerophosphate phosphohydrolase, EC 3.1.3.27
   H2O + Diisoheptadecanoylphosphatidylglycerophosphate → Phosphate + H+ + Diisoheptadecanoylphosphatidylglycerol  (cytosol)
   Genes: PAr_S19_assembly.RAST.CDS.4022 or PAr_S19_assembly.RAST.CDS.4022_mRNA

154. Lysophospholipase L1 (2-acylglycerophosphotidate, n-C16:1) (periplasm), EC 3.1.1.5
   H2O + 1-hexadec-9-enoyl-sn-glycerol 3-phosphate ⇌ 2 H+ + Glycerol-3-phosphate + hexadecenoate  (cytosol)
   Genes: PAr_S19_assembly.RAST.CDS.1470 or PAr_S19_assembly.RAST.CDS.1470_mRNA or PAr_S19_assembly.RAST.CDS.2591

155. isotetradecanoyl-CDPdiacylglycerol:sn-glycerol-3-phosphate 3-phosphatidyltransferase, EC 2.7.8.5
   Glycerol-3-phosphate + CDP-1,2-diisotetradecanoylglycerol ⇌ CMP + Diisotetradecanoylphosphatidylglycerophosphate  (cytosol)
   Genes: PAr_S19_assembly.RAST.CDS.4890 or PAr_S19_assembly.RAST.CDS.4890_mRNA

156. isotetradecanoyl-Phosphatidylglycerophosphate phosphohydrolase, EC 3.1.3.27
   H2O + Diisotetradecanoylphosphatidylglycerophosphate → Phosphate + H+ + Diisotetradecanoylphosphatidylglycerol  (cytosol)
   Genes: PAr_S19_assembly.RAST.CDS.4022 or PAr_S19_assembly.RAST.CDS.4022_mRNA

157. Phosphatidylglycerol synthase (n-C12:0), EC 2.7.8.5
   Glycerol-3-phosphate + CDP-1,2-didodecanoylglycerol ⇌ CMP + Phosphatidylglycerophosphate didodecanoyl  (cytosol)
   Genes: PAr_S19_assembly.RAST.CDS.4890 or PAr_S19_assembly.RAST.CDS.4890_mRNA

158. phosphatidylglycerol phosphate phosphatase (n-C14:0), EC 3.1.3.27
   H2O + Phosphatidylglycerophosphate didodecanoyl → Phosphate + H+ + Phosphatidylglycerol didodecanoyl  (cytosol)
   Genes: PAr_S19_assembly.RAST.CDS.4022 or PAr_S19_assembly.RAST.CDS.4022_mRNA

159. Phosphatidylglycerol synthase (n-C16:1), EC 2.7.8.5
   Glycerol-3-phosphate + CDP-1,2-dihexadec-9-enoylglycerol ⇌ CMP + Phosphatidylglycerophosphate dihexadec-9-enoyl  (cytosol)
   Genes: PAr_S19_assembly.RAST.CDS.4890 or PAr_S19_assembly.RAST.CDS.4890_mRNA

160. phosphatidylglycerol phosphate phosphatase (n-C16:1), EC 3.1.3.27
   H2O + Phosphatidylglycerophosphate dihexadec-9-enoyl → Phosphate + H+ + Phosphatidylglycerol dihexadec-9-enoyl  (cytosol)
   Genes: PAr_S19_assembly.RAST.CDS.4022 or PAr_S19_assembly.RAST.CDS.4022_mRNA

161. Lysophospholipase L1 (2-acylglycerophosphoglycerol, n-C16:1) (periplasm), EC 3.1.1.5
   H2O + 1-Acyl-sn-glycero-3-phosphoglycerol hexadec-9-enoyl ⇌ H+ + Glycerophosphoglycerol + hexadecenoate  (cytosol)
   Genes: PAr_S19_assembly.RAST.CDS.1470 or PAr_S19_assembly.RAST.CDS.1470_mRNA or PAr_S19_assembly.RAST.CDS.2591

162. Glycerophosphodiester phosphodiesterase (Glycerophosphoglycerol), EC 3.1.4.46
   H2O + Glycerophosphoglycerol → H+ + Glycerol-3-phosphate + Glycerol  (cytosol)
   Genes: PAr_S19_assembly.RAST.CDS.1659 or PAr_S19_assembly.RAST.CDS.1659_mRNA

163. Lysophospholipase L2 (2-acylglycerophosphoglycerol, n-C12:0), EC 3.1.1.5
   H2O + 2-Acyl-sn-glycero-3-phosphoglycerol dodecanoyl ⇌ H+ + ddca + Glycerophosphoglycerol  (cytosol)
   Genes: PAr_S19_assembly.RAST.CDS.1470 or PAr_S19_assembly.RAST.CDS.1470_mRNA or PAr_S19_assembly.RAST.CDS.2591

164. Lysophospholipase L1 (2-acylglycerophosphoethanolamine, n-C12:0) (periplasm), EC 3.1.1.5
   H2O + 1-Acyl-sn-glycero-3-phosphoethanolamine dodecanoyl ⇌ H+ + Glycerophosphoethanolamine + ddca  (cytosol)
   Genes: PAr_S19_assembly.RAST.CDS.1470 or PAr_S19_assembly.RAST.CDS.1470_mRNA or PAr_S19_assembly.RAST.CDS.2591

165. Lysophospholipase L2 (2-acylglycerophosphoethanolamine, n-C18:1), EC 3.1.1.5
   H2O + 2-Acyl-sn-glycero-3-phosphoethanolamine octadec-11-enoyl ⇌ H+ + Glycerophosphoethanolamine + octadecenoate  (cytosol)
   Genes: PAr_S19_assembly.RAST.CDS.1470 or PAr_S19_assembly.RAST.CDS.1470_mRNA or PAr_S19_assembly.RAST.CDS.2591

166. Lysophospholipase L2 (2-acylglycerophosphoethanolamine, n-C18:0), EC 3.1.1.5
   H2O + 2-Acyl-sn-glycero-3-phosphoethanolamine (n-C18:0) ⇌ H+ + Glycerophosphoethanolamine + ocdca  (cytosol)
   Genes: PAr_S19_assembly.RAST.CDS.1470 or PAr_S19_assembly.RAST.CDS.1470_mRNA or PAr_S19_assembly.RAST.CDS.2591

167. Lysophospholipase L1 (2-acylglycerophosphoethanolamine, n-C14:0) (periplasm), EC 3.1.1.5
   H2O + 1-Acyl-sn-glycero-3-phosphoethanolamine tetradecanoyl ⇌ H+ + Glycerophosphoethanolamine + Myristic acid  (cytosol)
   Genes: PAr_S19_assembly.RAST.CDS.1470 or PAr_S19_assembly.RAST.CDS.1470_mRNA or PAr_S19_assembly.RAST.CDS.2591

168. Lysophospholipase L1 (2-acylglycerophosphoethanolamine, n-C16:0) (periplasm), EC 3.1.1.5
   H2O + 1-Acyl-sn-glycero-3-phosphoethanolamine hexadecanoyl ⇌ H+ + Palmitate + Glycerophosphoethanolamine  (cytosol)
   Genes: PAr_S19_assembly.RAST.CDS.1470 or PAr_S19_assembly.RAST.CDS.1470_mRNA or PAr_S19_assembly.RAST.CDS.2591

169. Lysophospholipase L1 (2-acylglycerophosphoglycerol, n-C16:0) (periplasm), EC 3.1.1.5
   H2O + 1-Acyl-sn-glycero-3-phosphoglycerol hexadecanoyl ⇌ H+ + Palmitate + Glycerophosphoglycerol  (cytosol)
   Genes: PAr_S19_assembly.RAST.CDS.1470 or PAr_S19_assembly.RAST.CDS.1470_mRNA or PAr_S19_assembly.RAST.CDS.2591

170. Lysophospholipase L1 (2-acylglycerophosphoglycerol, n-C18:0) (periplasm), EC 3.1.1.5
   H2O + 1-Acyl-sn-glycero-3-phosphoglycerol octadecanoyl ⇌ H+ + ocdca + Glycerophosphoglycerol  (cytosol)
   Genes: PAr_S19_assembly.RAST.CDS.1470 or PAr_S19_assembly.RAST.CDS.1470_mRNA or PAr_S19_assembly.RAST.CDS.2591

171. 2-acyl-glycerophospho-ethanolamine acyltransferase (n-C18:0), EC 2.3.1.40
   ATP + ocdca + 2-Acyl-sn-glycero-3-phosphoethanolamine (n-C18:0) → PPi + AMP + H+ + phosphatidylethanolamine dioctadecanoyl  (cytosol)
   Genes: PAr_S19_assembly.RAST.CDS.3757

172. 2-acyl-glycerophospho-glycerol acyltransferase (n-C18:0), EC 2.3.1.40
   ATP + ocdca + 2-Acyl-sn-glycero-3-phosphoglycerol octadecanoyl → PPi + AMP + H+ + Phosphatidylglycerol dioctadecanoyl  (cytosol)
   Genes: PAr_S19_assembly.RAST.CDS.3757

173. Lysophospholipase L2 (2-acylglycerophosphoglycerol, n-C18:0), EC 3.1.1.5
   H2O + 2-Acyl-sn-glycero-3-phosphoglycerol octadecanoyl ⇌ H+ + ocdca + Glycerophosphoglycerol  (cytosol)
   Genes: PAr_S19_assembly.RAST.CDS.1470 or PAr_S19_assembly.RAST.CDS.1470_mRNA or PAr_S19_assembly.RAST.CDS.2591

174. Lysophospholipase L1 (2-acylglycerophosphoglycerol, n-C14:1) (periplasm), EC 3.1.1.5
   H2O + 1-Acyl-sn-glycero-3-phosphoglycerol tetradec-7-enoyl ⇌ H+ + Glycerophosphoglycerol + tetradecenoate  (cytosol)
   Genes: PAr_S19_assembly.RAST.CDS.1470 or PAr_S19_assembly.RAST.CDS.1470_mRNA or PAr_S19_assembly.RAST.CDS.2591

175. Lysophospholipase L2 (2-acylglycerophosphoglycerol, n-C14:0), EC 3.1.1.5
   H2O + 2-Acyl-sn-glycero-3-phosphoglycerol tetradecanoyl ⇌ H+ + Glycerophosphoglycerol + Myristic acid  (cytosol)
   Genes: PAr_S19_assembly.RAST.CDS.1470 or PAr_S19_assembly.RAST.CDS.1470_mRNA or PAr_S19_assembly.RAST.CDS.2591

176. Lysophospholipase L2 (2-acylglycerophosphoglycerol, n-C18:1), EC 3.1.1.5
   H2O + 2-Acyl-sn-glycero-3-phosphoglycerol octadec-11-enoyl ⇌ H+ + Glycerophosphoglycerol + octadecenoate  (cytosol)
   Genes: PAr_S19_assembly.RAST.CDS.1470 or PAr_S19_assembly.RAST.CDS.1470_mRNA or PAr_S19_assembly.RAST.CDS.2591

177. Lysophospholipase L1 (2-acylglycerophosphoglycerol, n-C12:0) (periplasm), EC 3.1.1.5
   H2O + 1-Acyl-sn-glycero-3-phosphoglycerol dodecanoyl ⇌ H+ + ddca + Glycerophosphoglycerol  (cytosol)
   Genes: PAr_S19_assembly.RAST.CDS.1470 or PAr_S19_assembly.RAST.CDS.1470_mRNA or PAr_S19_assembly.RAST.CDS.2591

178. Lysophospholipase L1 (2-acylglycerophosphoglycerol, n-C14:0) (periplasm), EC 3.1.1.5
   H2O + 1-Acyl-sn-glycero-3-phosphoglycerol tetradecanoyl ⇌ H+ + Glycerophosphoglycerol + Myristic acid  (cytosol)
   Genes: PAr_S19_assembly.RAST.CDS.1470 or PAr_S19_assembly.RAST.CDS.1470_mRNA or PAr_S19_assembly.RAST.CDS.2591

179. Lysophospholipase L1 (2-acylglycerophosphoglycerol, n-C18:1) (periplasm), EC 3.1.1.5
   H2O + 1-Acyl-sn-glycero-3-phosphoglycerol octadec-11-enoyl ⇌ H+ + Glycerophosphoglycerol + octadecenoate  (cytosol)
   Genes: PAr_S19_assembly.RAST.CDS.1470 or PAr_S19_assembly.RAST.CDS.1470_mRNA or PAr_S19_assembly.RAST.CDS.2591

180. Lysophospholipase L2 (2-acylglycerophosphoglycerol, n-C16:1), EC 3.1.1.5
   H2O + 2-Acyl-sn-glycero-3-phosphoglycerol hexadec-9-enoyl ⇌ H+ + Glycerophosphoglycerol + hexadecenoate  (cytosol)
   Genes: PAr_S19_assembly.RAST.CDS.1470 or PAr_S19_assembly.RAST.CDS.1470_mRNA or PAr_S19_assembly.RAST.CDS.2591

181. 2-acyl-glycerophospho-glycerol acyltransferase (n-C16:1), EC 2.3.1.40
   ATP + hexadecenoate + 2-Acyl-sn-glycero-3-phosphoglycerol hexadec-9-enoyl → PPi + AMP + H+ + Phosphatidylglycerol dihexadec-9-enoyl  (cytosol)
   Genes: PAr_S19_assembly.RAST.CDS.3757

182. fatty-acid--CoA ligase (hexadecenoate), peroxisomal
   ATP + CoA + hexadecenoate → PPi + AMP + Hexadecenoyl-CoA  (cytosol)
   Genes: PAr_S19_assembly.RAST.CDS.2048 or PAr_S19_assembly.RAST.CDS.2048_mRNA or PAr_S19_assembly.RAST.CDS.2426 or PAr_S19_assembly.RAST.CDS.2426_mRNA or PAr_S19_assembly.RAST.CDS.2592 or PAr_S19_assembly.RAST.CDS.2592_mRNA or PAr_S19_assembly.RAST.CDS.2593 or PAr_S19_assembly.RAST.CDS.2593_mRNA or PAr_S19_assembly.RAST.CDS.2741 or PAr_S19_assembly.RAST.CDS.2741_mRNA